Pathway: Metabolic pathways - Francisella tularensis subsp. tularensis WY96-3418 (part 2 of 5)
KEGG pathway ftw01100
Organism: Francisella tularensis subsp. tularensis WY96-3418 (Prokaryotes > Bacteria > other Gammaproteobacteria > Francisella)
The steps and any description are KEGG's general ones. This genome's genes are matched to them by orthology.

## Threonine biosynthesis, aspartate => homoserine => threonine (module M00018, complete in this genome)
2. 4-Phospho-L-aspartate <=> L-Aspartate 4-semialdehyde. L-Aspartate 4-semialdehyde + Orthophosphate + NADP+ <=> 4-Phospho-L-aspartate + NADPH + H+ (R02291, EC 1.2.1.11). Catalysed by aspartate-semialdehyde dehydrogenase: asd (FTW_1649).
3. L-Aspartate 4-semialdehyde <=> L-Homoserine. L-Homoserine + NAD+ <=> L-Aspartate 4-semialdehyde + NADH + H+ (R01773, EC 1.1.1.3). Catalysed by bifunctional aspartokinase / homoserine dehydrogenase 1: FTW_1648. Alternatively: L-Homoserine + NADP+ <=> L-Aspartate 4-semialdehyde + NADPH + H+ (R01775, EC 1.1.1.3). Catalysed by bifunctional aspartokinase / homoserine dehydrogenase 1: FTW_1648.
4. L-Homoserine <=> O-Phospho-L-homoserine. ATP + L-Homoserine <=> ADP + O-Phospho-L-homoserine (R01771, EC 2.7.1.39). Catalysed by homoserine kinase: thrB (FTW_1647).
5. O-Phospho-L-homoserine <=> L-Threonine. O-Phospho-L-homoserine + H2O <=> L-Threonine + Orthophosphate (R01466, EC 4.2.3.1). Catalysed by threonine synthase: FTW_1092, thrC (FTW_1646).

## Pyrimidine deoxyribonucleotide biosynthesis, UDP => dTTP (module M00938, complete in this genome)
1. UDP <=> dUDP. Reaction R02018 (nrdA, FTW_1010), as in step 7 of module M00053.
2. dUDP <=> dUTP. Reaction R02331 (ndk), as in step 8 of module M00053.
3. dUTP <=> dUMP. dUTP + H2O <=> dUMP + Diphosphate (R02100, EC 3.6.1.23). Catalysed by dUTP diphosphatase: dut (FTW_1763).
4. dUMP <=> dTMP. dUMP + 5,10-Methylenetetrahydrofolate <=> Dihydrofolate + dTMP (R02101, EC 2.1.1.45). Catalysed by thymidylate synthase: thyA (FTW_0717).
5. dTMP <=> dTDP. ATP + dTMP <=> ADP + dTDP (R02094, EC 2.7.4.9). Catalysed by dTMP kinase: tmk (FTW_0202).
6. dTDP <=> dTTP. ATP + dTDP <=> ADP + dTTP (R02093, EC 2.7.4.6). Catalysed by nucleoside-diphosphate kinase: ndk.

## Guanine ribonucleotide biosynthesis, IMP => GDP,GTP (module M00050, complete in this genome)
1. IMP <=> Xanthosine 5'-phosphate. IMP + NAD+ + H2O <=> Xanthosine 5'-phosphate + NADH + H+ (R01130, EC 1.1.1.205). Catalysed by IMP dehydrogenase: guaB (FTW_1483).
2. Xanthosine 5'-phosphate <=> GMP. ATP + Xanthosine 5'-phosphate + Ammonia <=> AMP + Diphosphate + GMP (R01230, EC 6.3.5.2). Catalysed by GMP synthase (glutamine-hydrolysing): guaA (FTW_0926). Alternatively: ATP + Xanthosine 5'-phosphate + L-Glutamine + H2O <=> AMP + Diphosphate + GMP + L-Glutamate (R01231, EC 6.3.5.2). Catalysed by GMP synthase (glutamine-hydrolysing): guaA.
3. GMP <=> GDP. ATP + GMP <=> ADP + GDP (R00332, EC 2.7.4.8). Catalysed by guanylate kinase: gmk (FTW_0628).
4. GDP <=> GTP. ATP + GDP <=> ADP + GTP (R00330, EC 2.7.4.6). Catalysed by nucleoside-diphosphate kinase: ndk.

## Pyrimidine ribonucleotide biosynthesis, UMP => UDP/UTP,CDP/CTP (module M00052, complete in this genome)
1. UMP <=> UDP. ATP + UMP <=> ADP + UDP (R00158, EC 2.7.4.22). Catalysed by uridylate kinase: pyrH (FTW_1767).
2. UDP <=> UTP. ATP + UDP <=> ADP + UTP (R00156, EC 2.7.4.6). Catalysed by nucleoside-diphosphate kinase: ndk.
3. UTP <=> CTP. ATP + UTP + Ammonia <=> ADP + Orthophosphate + CTP (R00571, EC 6.3.4.2). Catalysed by CTP synthase: pyrG (FTW_1708). Alternatively: ATP + UTP + L-Glutamine + H2O <=> ADP + Orthophosphate + CTP + L-Glutamate (R00573, EC 6.3.4.2). Catalysed by CTP synthase: pyrG.
4. CTP <=> CDP. ATP + CDP <=> ADP + CTP (R00570, EC 2.7.4.6). Catalysed by nucleoside-diphosphate kinase: ndk.

## Pentose phosphate pathway, non-oxidative phase, fructose-6P => ribose-5P (module M00007, complete in this genome)
1. D-Fructose 6-phosphate + D-Glyceraldehyde 3-phosphate <=> D-Erythrose 4-phosphate + D-Xylulose 5-phosphate (R01067, EC 2.2.1.1). Catalysed by transketolase: tktA (FTW_0522).
2. D-Erythrose 4-phosphate + D-Fructose 6-phosphate <=> Sedoheptulose 7-phosphate + D-Glyceraldehyde 3-phosphate. Sedoheptulose 7-phosphate + D-Glyceraldehyde 3-phosphate <=> D-Erythrose 4-phosphate + D-Fructose 6-phosphate (R08575, EC 2.2.1.2). Catalysed by transaldolase: tal (FTW_1399).
3. Sedoheptulose 7-phosphate + D-Glyceraldehyde 3-phosphate <=> D-Ribose 5-phosphate + D-Xylulose 5-phosphate (R01641, EC 2.2.1.1). Catalysed by transketolase: tktA.
4. D-Xylulose 5-phosphate <=> D-Ribulose 5-phosphate. D-Ribulose 5-phosphate <=> D-Xylulose 5-phosphate (R01529, EC 5.1.3.1). Catalysed by ribulose-phosphate 3-epimerase: rpe (FTW_0586).
5. D-Ribulose 5-phosphate <=> D-Ribose 5-phosphate. D-Ribose 5-phosphate <=> D-Ribulose 5-phosphate (R01056, EC 5.3.1.6). Catalysed by ribose 5-phosphate isomerase A: rpiA (FTW_1255).

## Coenzyme A biosynthesis, pantothenate => CoA (module M00120, complete in this genome)
1. Pantothenate <=> D-4'-Phosphopantothenate. ATP + Pantothenate <=> ADP + D-4'-Phosphopantothenate (R03018, EC 2.7.1.33). Catalysed by type III pantothenate kinase: FTW_0197, FTW_0496.
2. D-4'-Phosphopantothenate <=> (R)-4'-Phosphopantothenoyl-L-cysteine. CTP + D-4'-Phosphopantothenate + L-Cysteine <=> CMP + Diphosphate + (R)-4'-Phosphopantothenoyl-L-cysteine (R04231, EC 6.3.2.5). Catalysed by phosphopantothenoylcysteine decarboxylase / phosphopantothenate---cysteine ligase: coaBC (FTW_1186).
3. (R)-4'-Phosphopantothenoyl-L-cysteine <=> Pantetheine 4'-phosphate. (R)-4'-Phosphopantothenoyl-L-cysteine <=> Pantetheine 4'-phosphate + CO2 (R03269, EC 4.1.1.36). Catalysed by phosphopantothenoylcysteine decarboxylase / phosphopantothenate---cysteine ligase: coaBC.
4. Pantetheine 4'-phosphate <=> Dephospho-CoA. ATP + Pantetheine 4'-phosphate <=> Diphosphate + Dephospho-CoA (R03035, EC 2.7.7.3). Catalysed by pantetheine-phosphate adenylyltransferase: coaD (FTW_1430).
5. Dephospho-CoA <=> CoA. ATP + Dephospho-CoA <=> ADP + CoA (R00130, EC 2.7.1.24). Catalysed by dephospho-CoA kinase: coaE (FTW_0806).

## Biotin biosynthesis, pimeloyl-ACP/CoA => biotin (module M00123, complete in this genome)
1. Pimeloyl-[acyl-carrier protein] <=> 8-Amino-7-oxononanoate. Pimeloyl-[acyl-carrier protein] + L-Alanine <=> 8-Amino-7-oxononanoate + Acyl-carrier protein + CO2 (R10124, EC 2.3.1.47). Catalysed by 8-amino-7-oxononanoate synthase: FTW_0830.
2. New starting compound: Pimeloyl-CoA <=> 8-Amino-7-oxononanoate. Pimeloyl-CoA + L-Alanine <=> 8-Amino-7-oxononanoate + CoA + CO2 (R03210, EC 2.3.1.47). Catalysed by 8-amino-7-oxononanoate synthase: FTW_0830.
3. 8-Amino-7-oxononanoate <=> 7,8-Diaminononanoate. S-Adenosyl-L-methionine + 8-Amino-7-oxononanoate <=> S-Adenosyl-4-methylthio-2-oxobutanoate + 7,8-Diaminononanoate (R03231, EC 2.6.1.62). Catalysed by adenosylmethionine---8-amino-7-oxononanoate aminotransferase: FTW_0832.
4. 7,8-Diaminononanoate <=> Dethiobiotin. ATP + 7,8-Diaminononanoate + CO2 <=> ADP + Orthophosphate + Dethiobiotin (R03182, EC 6.3.3.3). Catalysed by dethiobiotin synthetase: FTW_2081.
5. Dethiobiotin <=> Biotin. Dethiobiotin + Sulfur donor + 2 S-Adenosyl-L-methionine + 2 e- + 2 H+ <=> Biotin + 2 L-Methionine + 2 5'-Deoxyadenosine (R01078, EC 2.8.1.6). Catalysed by biotin synthase: bioB (FTW_0831).

## Adenine ribonucleotide biosynthesis, IMP => ADP,ATP (module M00049, complete in this genome)
1. IMP <=> N6-(1,2-Dicarboxyethyl)-AMP. GTP + IMP + L-Aspartate <=> GDP + Orthophosphate + N6-(1,2-Dicarboxyethyl)-AMP (R01135, EC 6.3.4.4). Catalysed by adenylosuccinate synthase: purA (FTW_1884).
2. N6-(1,2-Dicarboxyethyl)-AMP <=> AMP. N6-(1,2-Dicarboxyethyl)-AMP <=> Fumarate + AMP (R01083, EC 4.3.2.2). Catalysed by adenylosuccinate lyase: purB.
3. AMP <=> ADP. ATP + AMP <=> 2 ADP (R00127, EC 2.7.4.3). Catalysed by adenylate kinase: adk (FTW_1200).
4. ADP <=> ATP. ATP + NDP <=> ADP + Nucleoside triphosphate (R00331, EC 2.7.4.6). Catalysed by nucleoside-diphosphate kinase: ndk.

## CMP-KDO biosynthesis, ribulose-5P => CMP-KDO (module M00063, complete in this genome)
1. D-Ribulose 5-phosphate <=> D-Arabinose 5-phosphate. D-Arabinose 5-phosphate <=> D-Ribulose 5-phosphate (R01530, EC 5.3.1.13). Catalysed by arabinose-5-phosphate isomerase: FTW_0585.
2. D-Arabinose 5-phosphate <=> 3-Deoxy-D-manno-octulosonate 8-phosphate. 3-Deoxy-D-manno-octulosonate 8-phosphate + Orthophosphate <=> Phosphoenolpyruvate + D-Arabinose 5-phosphate + H2O (R03254, EC 2.5.1.55). Catalysed by 2-dehydro-3-deoxyphosphooctonate aldolase (KDO 8-P synthase): kdsA (FTW_1542).
3. 3-Deoxy-D-manno-octulosonate 8-phosphate <=> 3-Deoxy-D-manno-octulosonate. 3-Deoxy-D-manno-octulosonate 8-phosphate + H2O <=> 3-Deoxy-D-manno-octulosonate + Orthophosphate (R03350, EC 3.1.3.45). Catalysed by 3-deoxy-D-manno-octulosonate 8-phosphate phosphatase (KDO 8-P phosphatase): FTW_0934.
4. 3-Deoxy-D-manno-octulosonate <=> CMP-3-deoxy-D-manno-octulosonate. CTP + 3-Deoxy-D-manno-octulosonate <=> Diphosphate + CMP-3-deoxy-D-manno-octulosonate (R03351, EC 2.7.7.38). Catalysed by 3-deoxy-manno-octulosonate cytidylyltransferase (CMP-KDO synthetase): kdsB (FTW_0620).

## Glycine cleavage system (module M00621, complete in this genome)
1. Glycine + Lipoylprotein <=> [Protein]-S8-aminomethyldihydrolipoyllysine + CO2 (R03425, EC 1.4.4.2). Catalysed by glycine cleavage system P protein (glycine dehydrogenase) subunit 1: gcvP1 (FTW_1664); glycine cleavage system P protein (glycine dehydrogenase) subunit 2: gcvP2 (FTW_1663).
2. [Protein]-S8-aminomethyldihydrolipoyllysine + Tetrahydrofolate <=> Dihydrolipoylprotein + 5,10-Methylenetetrahydrofolate + Ammonia (R04125, EC 2.1.2.10). Catalysed by glycine cleavage system T protein (aminomethyltransferase): gcvT (FTW_1666).
3. Dihydrolipoylprotein <=> Lipoylprotein. Dihydrolipoylprotein + NAD+ <=> Lipoylprotein + NADH + H+ (R03815, EC 1.8.1.4). Catalysed by dihydrolipoyl dehydrogenase: lpdA.
4. From the substrate of step 2: Glycine + Tetrahydrofolate <=> Ammonia + 5,10-Methylenetetrahydrofolate. Glycine + Tetrahydrofolate + NAD+ <=> 5,10-Methylenetetrahydrofolate + Ammonia + CO2 + NADH + H+ (R01221, EC 1.4.1.27). Catalysed by glycine cleavage system P protein (glycine dehydrogenase) subunit 1: gcvP1; glycine cleavage system P protein (glycine dehydrogenase) subunit 2: gcvP2; dihydrolipoyl dehydrogenase: lpdA; glycine cleavage system T protein (aminomethyltransferase): gcvT; glycine cleavage system H protein: gcvH1 (FTW_0609), gcvH2 (FTW_1665).

## Fatty acid biosynthesis, initiation (module M00082, complete in this genome)
1. Acetyl-CoA <=> Malonyl-CoA. ATP + Acetyl-CoA + HCO3- <=> ADP + Orthophosphate + Malonyl-CoA (R00742, EC 6.4.1.2). Catalysed by acetyl-CoA carboxylase, biotin carboxylase subunit: accC (FTW_1597); acetyl-CoA carboxylase carboxyl transferase subunit alpha: accA (FTW_0793); acetyl-CoA carboxylase carboxyl transferase subunit beta: accD (FTW_1706); acetyl-CoA carboxylase biotin carboxyl carrier protein: accB (FTW_1598).
2. Malonyl-CoA <=> Malonyl-[acyl-carrier protein]. Malonyl-CoA + Acyl-carrier protein <=> CoA + Malonyl-[acyl-carrier protein] (R01626, EC 2.3.1.39). Catalysed by [acyl-carrier-protein] S-malonyltransferase: fabD (FTW_0517).
3. From the substrate of step 1: Acetyl-CoA <=> Acetyl-[acyl-carrier protein]. Reaction R01624. No gene is listed for this step.
4. Acetyl-[acyl-carrier protein] + Malonyl-[acyl-carrier protein] <=> Acetoacetyl-[acp]. Reaction R04355 (fabF), as in step 1 of module M00083.
Alternative to steps 3-4: Acetyl-CoA + Malonyl-[acyl-carrier protein] <=> Acetoacetyl-[acp]. Acetyl-CoA + Malonyl-[acyl-carrier protein] <=> Acetoacetyl-[acp] + CoA + CO2 (R10707, EC 2.3.1.180). Catalysed by 3-oxoacyl-[acyl-carrier-protein] synthase III: fabH (FTW_0518).

## Glycogen biosynthesis, glucose-1P => glycogen/starch (module M00854, complete in this genome)
1. D-Glucose 1-phosphate <=> UDP-glucose. UTP + D-Glucose 1-phosphate <=> Diphosphate + UDP-glucose (R00289, EC 2.7.7.9). Catalysed by UTP--glucose-1-phosphate uridylyltransferase: galU (FTW_0667).
2. UDP-glucose <=> Amylose. Reaction R00292. No gene is listed for this step.
3. From the substrate of step 1: D-Glucose 1-phosphate <=> ADP-glucose. ATP + D-Glucose 1-phosphate <=> Diphosphate + ADP-glucose (R00948, EC 2.7.7.27). Catalysed by glucose-1-phosphate adenylyltransferase: glgC (FTW_1658).
4. ADP-glucose <=> Amylose. ADP-glucose + Amylose <=> ADP + Amylose (R02421, EC 2.4.1.21). Catalysed by starch synthase: glgA (FTW_1657).
5. Amylose <=> Starch (R02110, EC 2.4.1.18). Catalysed by 1,4-alpha-glucan branching enzyme: glgB (FTW_1660).

## Lipoic acid biosynthesis, plants and bacteria, octanoyl-ACP => dihydrolipoyl-E2/H (module M00881, complete in this genome)
1. Octanoyl-[acp] <=> [Lipoyl-carrier protein E2]-N6-octanoyl-L-lysine. Octanoyl-[acp] + Lipoyl-carrier protein E2 <=> [Lipoyl-carrier protein E2]-N6-octanoyl-L-lysine + Acyl-carrier protein (R12427, EC 2.3.1.181). Catalysed by lipoyl(octanoyl) transferase: lipB (FTW_0938).
2. [Lipoyl-carrier protein E2]-N6-octanoyl-L-lysine <=> Enzyme N6-(dihydrolipoyl)lysine. [Lipoyl-carrier protein E2]-N6-octanoyl-L-lysine + [Fe-S] cluster scaffold protein carrying a [4Fe-4S]2+ cluster + 2 S-Adenosyl-L-methionine + 2 Reduced [2Fe-2S] ferredoxin + 8 H+ <=> Enzyme N6-(dihydrolipoyl)lysine + [Fe-S] cluster scaffold protein + 2 Hydrogen sulfide + 4 Fe2+ + 2 L-Methionine + 2 5'-Deoxyadenosine + 2 Oxidized [2Fe-2S] ferredoxin (R12423, EC 2.8.1.8). Catalysed by lipoyl synthase: lipA (FTW_1075).
3. From the substrate of step 1: Octanoyl-[acp] <=> [Glycine cleavage system H]-N6-octanoyl-L-lysine. Octanoyl-[acp] + Glycine cleavage system H <=> [Glycine cleavage system H]-N6-octanoyl-L-lysine + Acyl-carrier protein (R12428, EC 2.3.1.181). Catalysed by lipoyl(octanoyl) transferase: lipB.
4. [Glycine cleavage system H]-N6-octanoyl-L-lysine <=> Dihydrolipoylprotein. [Glycine cleavage system H]-N6-octanoyl-L-lysine + [Fe-S] cluster scaffold protein carrying a [4Fe-4S]2+ cluster + 2 S-Adenosyl-L-methionine + 2 Reduced [2Fe-2S] ferredoxin + 8 H+ <=> Dihydrolipoylprotein + [Fe-S] cluster scaffold protein + 2 Hydrogen sulfide + 4 Fe2+ + 2 L-Methionine + 2 5'-Deoxyadenosine + 2 Oxidized [2Fe-2S] ferredoxin (R12424, EC 2.8.1.8). Catalysed by lipoyl synthase: lipA.

## UDP-GalNAcA biosynthesis, UDP-GlcNAc => UDP-GalNAcA (module M01036, complete in this genome)
1. UDP-N-acetyl-alpha-D-glucosamine <=> UDP-N-acetyl-2-amino-2-deoxy-D-glucuronate. UDP-N-acetyl-alpha-D-glucosamine + 2 NAD+ + H2O <=> UDP-N-acetyl-2-amino-2-deoxy-D-glucuronate + 2 NADH + 2 H+ (R00421, EC 1.1.1.136). Catalysed by UDP-N-acetyl-D-glucosamine/UDP-N-acetyl-D-galactosamine dehydrogenase: wbtE (FTW_0415).
2. UDP-N-acetyl-2-amino-2-deoxy-D-glucuronate <=> UDP-N-acetyl-D-galactosaminuronic acid (R08706, EC 5.1.3.45). Catalysed by UDP-N-acetylglucosamine/UDP-N-acetyl-alpha-D-glucosaminouronate 4-epimerase: wbtF (FTW_0416).
3. From the substrate of step 1: UDP-N-acetyl-alpha-D-glucosamine <=> UDP-N-acetyl-D-galactosamine (R00418, EC 5.1.3.7). Catalysed by UDP-N-acetylglucosamine/UDP-N-acetyl-alpha-D-glucosaminouronate 4-epimerase: wbtF.
4. UDP-N-acetyl-D-galactosamine <=> UDP-N-acetyl-D-galactosaminuronic acid. UDP-N-acetyl-D-galactosamine + 2 NAD+ + H2O <=> UDP-N-acetyl-D-galactosaminuronic acid + 2 NADH + 2 H+ (R06894, EC 1.1.1.-). Catalysed by UDP-N-acetyl-D-glucosamine/UDP-N-acetyl-D-galactosamine dehydrogenase: wbtE.

## Serine biosynthesis, glycerate-3P => serine (module M00020, complete in this genome)
1. 3-Phospho-D-glycerate <=> 3-Phosphonooxypyruvate. 3-Phospho-D-glycerate + NAD+ <=> 3-Phosphonooxypyruvate + NADH + H+ (R01513, EC 1.1.1.95). Catalysed by D-3-phosphoglycerate dehydrogenase / 2-oxoglutarate reductase: FTW_0716.
2. 3-Phosphonooxypyruvate <=> O-Phospho-L-serine. O-Phospho-L-serine + 2-Oxoglutarate <=> 3-Phosphonooxypyruvate + L-Glutamate (R04173, EC 2.6.1.52). Catalysed by phosphoserine aminotransferase: serC (FTW_0980).
3. O-Phospho-L-serine <=> L-Serine. O-Phospho-L-serine + H2O <=> L-Serine + Orthophosphate (R00582, EC 3.1.3.3). Catalysed by phosphoserine phosphatase: FTW_1444.

## UDP-Glc biosynthesis, Glc => UDP-Glc (module M00549, complete in this genome)
1. alpha-D-Glucose <=> alpha-D-Glucose 6-phosphate. ATP + alpha-D-Glucose <=> ADP + alpha-D-Glucose 6-phosphate (R01786, EC 2.7.1.2). Catalysed by glucokinase: glk (FTW_0752); glucokinase: FTW_0827, FTW_2105.
2. alpha-D-Glucose 6-phosphate <=> D-Glucose 1-phosphate. D-Glucose 1-phosphate <=> alpha-D-Glucose 6-phosphate (R00959, EC 5.4.2.2). Catalysed by phosphoglucomutase: FTW_1659.
3. D-Glucose 1-phosphate <=> UDP-glucose. Reaction R00289 (galU), as in step 1 of module M00854.

## Phosphatidylethanolamine (PE) biosynthesis, PA => PS => PE (module M00093, complete in this genome)
1. Phosphatidate <=> CDP-diacylglycerol. CTP + Phosphatidate <=> Diphosphate + CDP-diacylglycerol (R01799, EC 2.7.7.41). Catalysed by phosphatidate cytidylyltransferase: cdsA (FTW_1764).
2. CDP-diacylglycerol <=> Phosphatidylserine. CDP-diacylglycerol + L-Serine <=> CMP + Phosphatidylserine (R01800, EC 2.7.8.8). Catalysed by CDP-diacylglycerol---serine O-phosphatidyltransferase: FTW_1351.
3. Phosphatidylserine <=> Phosphatidylethanolamine. Phosphatidylserine <=> Phosphatidylethanolamine + CO2 (R02055, EC 4.1.1.65). Catalysed by phosphatidylserine decarboxylase: psd (FTW_1690).

## GDP-Man biosynthesis, Fru-6P => GDP-Man (module M01000, complete in this genome)
1. D-Fructose 6-phosphate <=> D-Mannose 6-phosphate. D-Mannose 6-phosphate <=> D-Fructose 6-phosphate (R00772, EC 5.3.1.8). Catalysed by mannose-6-phosphate isomerase: FTW_1298.
2. D-Mannose 6-phosphate <=> D-Mannose 1-phosphate (R01818, EC 5.4.2.8). Catalysed by phosphomannomutase: FTW_0452.
3. D-Mannose 1-phosphate <=> GDP-mannose. GTP + D-Mannose 1-phosphate <=> Diphosphate + GDP-mannose (R00885, EC 2.7.7.13). Catalysed by mannose-1-phosphate guanylyltransferase: FTW_0453.

## Glutathione biosynthesis, glutamate => glutathione (module M00118, complete in this genome)
1. L-Glutamate <=> gamma-L-Glutamyl-L-cysteine. ATP + L-Glutamate + L-Cysteine <=> ADP + Orthophosphate + gamma-L-Glutamyl-L-cysteine (R00894, EC 6.3.2.2). Catalysed by glutamate---cysteine ligase: gshA (FTW_1701).
2. gamma-L-Glutamyl-L-cysteine <=> Glutathione. ATP + gamma-L-Glutamyl-L-cysteine + Glycine <=> ADP + Orthophosphate + Glutathione (R00497, EC 6.3.2.3). Catalysed by glutathione synthase: gshB (FTW_0819).

## UDP-Gal biosynthesis, Gal => UDP-Gal (module M00554, complete in this genome)
1. alpha-D-Galactose <=> alpha-D-Galactose 1-phosphate. ATP + alpha-D-Galactose <=> ADP + alpha-D-Galactose 1-phosphate (R01092, EC 2.7.1.6). Catalysed by galactokinase: galK (FTW_0622).
2. alpha-D-Galactose 1-phosphate <=> UDP-alpha-D-galactose. UDP-glucose + alpha-D-Galactose 1-phosphate <=> D-Glucose 1-phosphate + UDP-alpha-D-galactose (R00955, EC 2.7.7.12). Catalysed by UDPglucose--hexose-1-phosphate uridylyltransferase: galT (FTW_0623).

## Phosphate acetyltransferase-acetate kinase pathway, acetyl-CoA => acetate (module M00579, complete in this genome)
1. Acetyl-CoA <=> Acetyl phosphate. Acetyl-CoA + Orthophosphate <=> CoA + Acetyl phosphate (R00230, EC 2.3.1.8). Catalysed by phosphate acetyltransferase: pta (FTW_1992).
2. Acetyl phosphate <=> Acetate. ATP + Acetate <=> ADP + Acetyl phosphate (R00315, EC 2.7.2.1). Catalysed by acetate kinase: ackA (FTW_1991).

## Glycogen degradation, glycogen => glucose-6P (module M00855, complete in this genome)
1. Starch <=> D-Glucose 1-phosphate. Starch + Orthophosphate <=> Amylose + D-Glucose 1-phosphate (R02111, EC 2.4.1.1). Catalysed by glycogen phosphorylase: glgP (FTW_1656); 4-alpha-glucanotransferase: malQ (FTW_1655); pullulanase: pulA (FTW_1661).
2. D-Glucose 1-phosphate <=> D-Glucose 6-phosphate (R08639, EC 5.4.2.2). Catalysed by phosphoglucomutase: FTW_1659.

## Proline degradation, proline => glutamate (module M00970, complete in this genome)
1. L-Proline <=> (S)-1-Pyrroline-5-carboxylate. L-Proline + Quinone <=> (S)-1-Pyrroline-5-carboxylate + Hydroquinone (R01253, EC 1.5.5.2). Catalysed by RHH-type transcriptional regulator, proline utilization regulon repressor / proline dehydrogenase / delta 1-pyrroline-5-carboxylate dehydrogenase: putA (FTW_1189).
2. (S)-1-Pyrroline-5-carboxylate <=> L-Glutamate 5-semialdehyde. L-Glutamate 5-semialdehyde <=> (S)-1-Pyrroline-5-carboxylate + H2O (R03314). Non-enzymatic.
3. L-Glutamate 5-semialdehyde <=> L-Glutamate. L-Glutamate 5-semialdehyde + NADP+ + H2O <=> L-Glutamate + NADPH + H+ (R13148, EC 1.2.1.88). Catalysed by RHH-type transcriptional regulator, proline utilization regulon repressor / proline dehydrogenase / delta 1-pyrroline-5-carboxylate dehydrogenase: putA.

## beta-Oxidation (module M00087, partly present)
1. Palmitoyl-CoA <=> trans-Hexadec-2-enoyl-CoA. Palmitoyl-CoA + FAD <=> trans-Hexadec-2-enoyl-CoA + FADH2 (R01279, EC 1.3.99.-). Catalysed by acyl-CoA dehydrogenase: FTW_0402.
2. trans-Hexadec-2-enoyl-CoA <=> (S)-3-Hydroxyhexadecanoyl-CoA. Reaction R04738. No gene is listed for this step.
3. (S)-3-Hydroxyhexadecanoyl-CoA <=> 3-Oxopalmitoyl-CoA. (S)-3-Hydroxyhexadecanoyl-CoA + NAD+ <=> 3-Oxopalmitoyl-CoA + NADH + H+ (R04737, EC 1.1.1.35). Catalysed by 3-hydroxyacyl-CoA dehydrogenase: FTW_0401.
4. 3-Oxopalmitoyl-CoA <=> Tetradecanoyl-CoA + Acetyl-CoA. Tetradecanoyl-CoA + Acetyl-CoA <=> CoA + 3-Oxopalmitoyl-CoA (R03991, EC 2.3.1.16). Catalysed by acetyl-CoA acyltransferase: FTW_0400.
5. Tetradecanoyl-CoA <=> trans-Tetradec-2-enoyl-CoA. Tetradecanoyl-CoA + FAD <=> trans-Tetradec-2-enoyl-CoA + FADH2 (R03990, EC 1.3.99.-). Catalysed by acyl-CoA dehydrogenase: FTW_0402.
6. trans-Tetradec-2-enoyl-CoA <=> (S)-3-Hydroxytetradecanoyl-CoA. Reaction R04740. No gene is listed for this step.
7. (S)-3-Hydroxytetradecanoyl-CoA <=> 3-Oxotetradecanoyl-CoA. (S)-3-Hydroxytetradecanoyl-CoA + NAD+ <=> 3-Oxotetradecanoyl-CoA + NADH (R04739, EC 1.1.1.35). Catalysed by 3-hydroxyacyl-CoA dehydrogenase: FTW_0401.
8. 3-Oxotetradecanoyl-CoA <=> Lauroyl-CoA + Acetyl-CoA. Lauroyl-CoA + Acetyl-CoA <=> CoA + 3-Oxotetradecanoyl-CoA (R03858, EC 2.3.1.16). Catalysed by acetyl-CoA acyltransferase: FTW_0400.
9. Lauroyl-CoA <=> 2-trans-Dodecenoyl-CoA. Lauroyl-CoA + FAD <=> 2-trans-Dodecenoyl-CoA + FADH2 (R03857, EC 1.3.99.-). Catalysed by acyl-CoA dehydrogenase: FTW_0402.
10. 2-trans-Dodecenoyl-CoA <=> (S)-3-Hydroxydodecanoyl-CoA. Reaction R04170. No gene is listed for this step.
11. (S)-3-Hydroxydodecanoyl-CoA <=> 3-Oxododecanoyl-CoA. (S)-3-Hydroxydodecanoyl-CoA + NAD+ <=> 3-Oxododecanoyl-CoA + NADH + H+ (R04741, EC 1.1.1.35). Catalysed by 3-hydroxyacyl-CoA dehydrogenase: FTW_0401.
12. 3-Oxododecanoyl-CoA <=> Decanoyl-CoA + Acetyl-CoA. Decanoyl-CoA + Acetyl-CoA <=> CoA + 3-Oxododecanoyl-CoA (R04742, EC 2.3.1.16). Catalysed by acetyl-CoA acyltransferase: FTW_0400.
13. Decanoyl-CoA <=> trans-Dec-2-enoyl-CoA. Decanoyl-CoA + FAD <=> trans-Dec-2-enoyl-CoA + FADH2 (R04754, EC 1.3.99.-). Catalysed by acyl-CoA dehydrogenase: FTW_0402.
14. trans-Dec-2-enoyl-CoA <=> (S)-Hydroxydecanoyl-CoA. Reaction R04744. No gene is listed for this step.
15. (S)-Hydroxydecanoyl-CoA <=> 3-Oxodecanoyl-CoA. (S)-Hydroxydecanoyl-CoA + NAD+ <=> 3-Oxodecanoyl-CoA + NADH + H+ (R04743, EC 1.1.1.35). Catalysed by 3-hydroxyacyl-CoA dehydrogenase: FTW_0401.
16. 3-Oxodecanoyl-CoA <=> Octanoyl-CoA + Acetyl-CoA. Octanoyl-CoA + Acetyl-CoA <=> CoA + 3-Oxodecanoyl-CoA (R03778, EC 2.3.1.16). Catalysed by acetyl-CoA acyltransferase: FTW_0400.
17. Octanoyl-CoA <=> trans-Oct-2-enoyl-CoA. Octanoyl-CoA + FAD <=> trans-Oct-2-enoyl-CoA + FADH2 (R03777, EC 1.3.99.-). Catalysed by acyl-CoA dehydrogenase: FTW_0402.
18. trans-Oct-2-enoyl-CoA <=> (S)-3-Hydroxyoctanoyl-CoA. Reaction R04746. No gene is listed for this step.
19. (S)-3-Hydroxyoctanoyl-CoA <=> 3-Oxooctanoyl-CoA. (S)-3-Hydroxyoctanoyl-CoA + NAD+ <=> 3-Oxooctanoyl-CoA + NADH + H+ (R04745, EC 1.1.1.35). Catalysed by 3-hydroxyacyl-CoA dehydrogenase: FTW_0401.
20. 3-Oxooctanoyl-CoA <=> Hexanoyl-CoA + Acetyl-CoA. Hexanoyl-CoA + Acetyl-CoA <=> CoA + 3-Oxooctanoyl-CoA (R04747, EC 2.3.1.16). Catalysed by acetyl-CoA acyltransferase: FTW_0400.
21. Hexanoyl-CoA <=> trans-Hex-2-enoyl-CoA. Hexanoyl-CoA + FAD <=> trans-Hex-2-enoyl-CoA + FADH2 (R04751, EC 1.3.99.-). Catalysed by acyl-CoA dehydrogenase: FTW_0402.
22. trans-Hex-2-enoyl-CoA <=> (S)-Hydroxyhexanoyl-CoA. Reaction R04749. No gene is listed for this step.
23. (S)-Hydroxyhexanoyl-CoA <=> 3-Oxohexanoyl-CoA. (S)-Hydroxyhexanoyl-CoA + NAD+ <=> 3-Oxohexanoyl-CoA + NADH + H+ (R04748, EC 1.1.1.35). Catalysed by 3-hydroxyacyl-CoA dehydrogenase: FTW_0401.
24. 3-Oxohexanoyl-CoA <=> Butanoyl-CoA + Acetyl-CoA. Acetyl-CoA + Butanoyl-CoA <=> CoA + 3-Oxohexanoyl-CoA (R01177, EC 2.3.1.16). Catalysed by acetyl-CoA acyltransferase: FTW_0400.
25. Butanoyl-CoA <=> Crotonoyl-CoA. Butanoyl-CoA + FAD <=> FADH2 + Crotonoyl-CoA (R01175, EC 1.3.99.-). Catalysed by acyl-CoA dehydrogenase: FTW_0402.
26. Crotonoyl-CoA <=> (S)-3-Hydroxybutanoyl-CoA. Reaction R03026. No gene is listed for this step.
27. (S)-3-Hydroxybutanoyl-CoA <=> Acetoacetyl-CoA. (S)-3-Hydroxybutanoyl-CoA + NAD+ <=> Acetoacetyl-CoA + NADH + H+ (R01975, EC 1.1.1.35). Catalysed by 3-hydroxyacyl-CoA dehydrogenase: FTW_0401.
28. Acetoacetyl-CoA <=> Acetyl-CoA. 2 Acetyl-CoA <=> CoA + Acetoacetyl-CoA (R00238, EC 2.3.1.16). Catalysed by acetyl-CoA acyltransferase: FTW_0400.

## Valine/isoleucine biosynthesis, pyruvate => valine / 2-oxobutanoate => isoleucine (module M00019, partly present)
1. Pyruvate <=> (S)-2-Acetolactate. (S)-2-Acetolactate + CO2 <=> 2 Pyruvate (R00226, EC 2.2.1.6). Catalysed by acetolactate synthase I/III small subunit: FTW_1087.
2. (S)-2-Acetolactate <=> 3-Hydroxy-3-methyl-2-oxobutanoic acid (R05071, EC 1.1.1.86). Catalysed by ketol-acid reductoisomerase: ilvC (FTW_1086).
3. 3-Hydroxy-3-methyl-2-oxobutanoic acid => (R)-2,3-Dihydroxy-3-methylbutanoate. (R)-2,3-Dihydroxy-3-methylbutanoate + NADP+ <=> 3-Hydroxy-3-methyl-2-oxobutanoic acid + NADPH + H+ (R04440, EC 1.1.1.86). Catalysed by ketol-acid reductoisomerase: ilvC.
Alternative to steps 2-3: (S)-2-Acetolactate => (R)-2,3-Dihydroxy-3-methylbutanoate. (R)-2,3-Dihydroxy-3-methylbutanoate + NADP+ <=> (S)-2-Acetolactate + NADPH + H+ (R04439, EC 1.1.1.86). Catalysed by ketol-acid reductoisomerase: ilvC.
4. (R)-2,3-Dihydroxy-3-methylbutanoate <=> 3-Methyl-2-oxobutanoic acid. (R)-2,3-Dihydroxy-3-methylbutanoate <=> 3-Methyl-2-oxobutanoic acid + H2O (R04441, EC 4.2.1.9). Catalysed by dihydroxy-acid dehydratase: ilvD (FTW_1090).
5. 3-Methyl-2-oxobutanoic acid <=> L-Valine. L-Valine + 2-Oxoglutarate <=> 3-Methyl-2-oxobutanoic acid + L-Glutamate (R01214, EC 2.6.1.42). Catalysed by branched-chain amino acid aminotransferase: ilvE (FTW_1868).
6. New starting compound: 2-Oxobutanoate <=> (S)-2-Aceto-2-hydroxybutanoate. Pyruvate + 2-Oxobutanoate <=> (S)-2-Aceto-2-hydroxybutanoate + CO2 (R08648, EC 2.2.1.6). Catalysed by acetolactate synthase I/III small subunit: FTW_1087.
7. (S)-2-Aceto-2-hydroxybutanoate <=> (R)-3-Hydroxy-3-methyl-2-oxopentanoate (R05069, EC 1.1.1.86). Catalysed by ketol-acid reductoisomerase: ilvC.
8. (R)-3-Hydroxy-3-methyl-2-oxopentanoate => (R)-2,3-Dihydroxy-3-methylpentanoate. (R)-2,3-Dihydroxy-3-methylpentanoate + NADP+ <=> (R)-3-Hydroxy-3-methyl-2-oxopentanoate + NADPH + H+ (R05068, EC 1.1.1.86). Catalysed by ketol-acid reductoisomerase: ilvC.
9. (R)-2,3-Dihydroxy-3-methylpentanoate <=> (S)-3-Methyl-2-oxopentanoic acid. (R)-2,3-Dihydroxy-3-methylpentanoate <=> (S)-3-Methyl-2-oxopentanoic acid + H2O (R05070, EC 4.2.1.9). Catalysed by dihydroxy-acid dehydratase: ilvD.
10. (S)-3-Methyl-2-oxopentanoic acid <=> L-Isoleucine. L-Isoleucine + 2-Oxoglutarate <=> (S)-3-Methyl-2-oxopentanoic acid + L-Glutamate (R02199, EC 2.6.1.42). Catalysed by branched-chain amino acid aminotransferase: ilvE.

## Tetrahydrofolate biosynthesis, GTP => THF (module M00126, partly present)
1. GTP <=> Formamidopyrimidine nucleoside triphosphate. GTP + H2O <=> Formamidopyrimidine nucleoside triphosphate (R00428, EC 3.5.4.16). Catalysed by GTP cyclohydrolase IA: FTW_0849.
2. Formamidopyrimidine nucleoside triphosphate <=> 2,5-Diaminopyrimidine nucleoside triphosphate. Formamidopyrimidine nucleoside triphosphate + H2O <=> 2,5-Diaminopyrimidine nucleoside triphosphate + Formate (R05046, EC 3.5.4.16). Catalysed by GTP cyclohydrolase IA: FTW_0849.
3. 2,5-Diaminopyrimidine nucleoside triphosphate <=> 2,5-Diamino-6-(5'-triphosphoryl-3',4'-trihydroxy-2'-oxopentyl)-amino-4-oxopyrimidine (R05048, EC 3.5.4.16). Catalysed by GTP cyclohydrolase IA: FTW_0849.
